Taurine and hypotaurine metabolism in Clostridiales bacterium UBA4696 (metagenomic species pangenome msp_0596)
Subsystem of Gut microbiome atlas model msp_0596, a genome-scale metabolic model of Clostridiales bacterium UBA4696 (metagenomic species pangenome msp_0596). It holds 3 reactions.
The model file names no subsystems; reactions are grouped by the subsystem or pathway that their identifiers have in BiGG, VMH, KEGG or MetaCyc, so a group may be only a fragment of its pathway.

reaction | equation | compartment | EC | gene rule | PMID
rxn00173: Acetyl-CoA:orthophosphate acetyltransferase | Phosphate + Acetyl-CoA + H+ <=> CoA + Acetylphosphate | cytosol | 2.3.1.8 | - | -
rxn00225: ATP:acetate phosphotransferase | ADP + Acetylphosphate => ATP + Acetate + H+ | cytosol | 2.7.2.1, 2.7.2.15 | - | -
rxn06025: (5-Glutamyl)-peptide:amino-acid 5-glutamyltransferase | H+ + Taurine + (5-L-Glutamyl)-peptide <=> 5-Glutamyl-taurine + Peptide | cytosol | 2.3.2.2 | - | -